EMBL GEMs Eubacterium cellulosolvens 6: NAD Metabolism
Organism: Eubacterium cellulosolvens 6
6 reactions and 4 genes.
The model file names no subsystems; reactions are grouped by the subsystem or pathway that their identifiers have in BiGG, VMH, KEGG or MetaCyc, so a group may be only a fragment of its pathway.

1. Nicotinate-mononucleotide adenylyltransferase, EC 6.3.5.1
   ATP + Deamino-NAD+ + L-Glutamine + H2O → AMP + L-Glutamate + H+ + NAD+ + Diphosphate  (cytosol)
   Genes: WP_004603189.1 or WP_004604330.1

2. Nicotinamide ribonucleotide phosphohydrolase, EC 3.1.3.5
   H2O + NMN → Phosphate + N Ribosylnicotinamide C11H15N2O5  (cytosol)
   Genes: WP_044975252.1

3. Purine nucleoside phosphorylase, EC 2.4.2.1
   Phosphate + N Ribosylnicotinamide C11H15N2O5 ⇌ H+ + Nicotinamide + Alpha-D-Ribose 1-phosphate  (cytosol)
   Genes: WP_004603653.1

4. Nucleotide phosphatase, EC 2.4.2.1
   H+ + Nicotinate + Alpha-D-Ribose 1-phosphate → Phosphate + Nicotinate D-ribonucleoside  (cytosol)
   Genes: WP_004603653.1

5. Nicotinate D-ribonucleotide synthase (ATP), EC 2.7.1.173
   ATP + Nicotinate D-ribonucleoside → ADP + H+ + Nicotinate D-ribonucleotide  (cytosol)

6. 5'-nucleotidase, EC 3.1.3.5
   H2O + Nicotinate D-ribonucleotide → Phosphate + Nicotinate D-ribonucleoside  (cytosol)
   Genes: WP_044975252.1

Genes: WP_004603189.1, WP_004604330.1, WP_044975252.1, WP_004603653.1